Folate metabolism in Homo sapiens
Subsystem of blankName (saracardoso/Metabolic_Models), a genome-scale metabolic model of Homo sapiens. It holds 62 reactions and 18 genes.

reaction | equation | compartment | EC | gene rule | PMID
MAR03925 | dihydrobiopterin + H+ + NADH <=> NAD+ + tetrahydrobiopterin | cytosol | 1.5.1.34 | QDPR | 7317032
MAR04654 | folate + NADH => dihydrofolate + NAD+ | cytosol | 1.5.1.3 | DHFR2 or DHFR | 15153070, 1631094, 6882460 Closed in the default model.
MAR04332 | dihydrofolate + H+ + NADH => NAD+ + THF | cytosol | 1.5.1.3 | DHFR2 or DHFR | 15153070, 1631094, 6882460 Closed in the default model.
MAR03972 | formaldehyde + THF => 5,10-methylene-THF + H2O | cytosol | - | - | - Closed in the default model.
MAR04442 | 5,10-methenyl-THF + NADPH <=> 5,10-methylene-THF + NADP+ | cytosol | 1.5.1.5 | MTHFD1 | 12937168, 14597174, 15033905, 16171773, 23838, 3053686, 8218174
MAR04446 | 5,10-methylene-THF + 2 H+ + NADPH => 5-methyl-THF + NADP+ | cytosol | 1.5.1.20 | MTHFR | 7920641
MAR04448 | 5,10-methylene-THF + 2 H+ + NADH => 5-methyl-THF + NAD+ | cytosol | 1.5.1.20 | MTHFR | 1119805, 2383427
MAR08144 | 5,10-methenyl-THF + NADH <=> 5,10-methylene-THF + NAD+ | cytosol | 1.5.1.5 | MTHFD1 | -
MAR04338 | ATP + formate + THF => 10-formyl-THF + ADP + Pi | cytosol | 3.5.4.9, 6.3.4.3 | MTHFD1 | 12024029, 16171773, 3053686
MAR04336 | 10-formyl-THF + H2O + NADP+ => CO2 + H+ + NADPH + THF | cytosol | 1.5.1.6 | ALDH1L2 or ALDH1L1 | 10204077, 12065246, 2733692, 3196754 Closed in the default model.
MAR08108 | 4 ATP + 4 glutamate + THF => 4 ADP + 4 H+ + pentaglutamyl-folate(THF) + 4 Pi | cytosol | 6.3.2.17 | FPGS | -
MAR08109 | ATP + glutamate + pentaglutamyl-folate(THF) => ADP + H+ + hexaglutamyl-folate(THF) + Pi | cytosol | 6.3.2.17 | FPGS | -
MAR08110 | ATP + glutamate + hexaglutamyl-folate(THF) => ADP + H+ + heptaglutamyl-folate(THF) + Pi | cytosol | 6.3.2.17 | FPGS | -
MAR04503 | 10-formyl-THF + H+ <=> 5,10-methenyl-THF + H2O | cytosol | 3.5.4.9 | MTHFD1 | 12937168, 16171773, 3053686
MAR03929 | 5,10-methenyl-THF + NH3 => 5-formiminotetrahydrofolate + H+ | cytosol | 4.3.1.4 | FTCD | 10673422, 10773664, 14697341, 15272307, 7050870 Closed in the default model.
MAR07908 | 10-formyl-THF + 4 ATP + 4 glutamate => 10-formyl-THF-glu(5) + 4 ADP + 4 H+ + 4 Pi | cytosol | 6.3.2.17 | FPGS | -
MAR07910 | 10-formyl-THF-glu(5) + ATP + glutamate => 10-formyl-THF-glu(6) + ADP + H+ + Pi | cytosol | 6.3.2.17 | FPGS | -
MAR07912 | 10-formyl-THF-glu(6) + ATP + glutamate => 10-formyl-THF-glu(7) + ADP + H+ + Pi | cytosol | 6.3.2.17 | FPGS | -
MAR04333 | dihydrofolate + H+ + NADPH => NADP+ + THF | cytosol | 1.5.1.3 | DHFR2 or DHFR | 15153070, 16171773, 1631094, 6882460, 962851 Closed in the default model.
MAR08105 | 4 ATP + dihydrofolate + 4 glutamate => 4 ADP + 4 H+ + pentaglutamyl-folate(DHF) + 4 Pi | cytosol | 6.3.2.17 | FPGS | -
MAR08106 | ATP + glutamate + pentaglutamyl-folate(DHF) => ADP + H+ + hexaglutamyl-folate(DHF) + Pi | cytosol | 6.3.2.17 | FPGS | -
MAR08107 | ATP + glutamate + hexaglutamyl-folate(DHF) => ADP + H+ + heptaglutamyl-folate(DHF) + Pi | cytosol | 6.3.2.17 | FPGS | -
MAR04655 | folate + NADPH => dihydrofolate + NADP+ | cytosol | 1.5.1.3 | DHFR2 or DHFR | 15153070, 16171773, 1631094, 4396284, 6882460, 962851 Closed in the default model.
MAR04656 | folate + NADPH => dihydrofolate + NADP+ | mitochondria | 1.5.1.3 | DHFR2 or DHFR | 15153070, 16171773, 1631094, 4396284, 6882460, 962851
MAR04335 | dihydrofolate + H+ + NADPH <=> NADP+ + THF | mitochondria | 1.5.1.3 | DHFR2 or DHFR | 15153070, 16171773, 1631094, 6882460, 962851
MAR03923 | glycine + NAD+ + THF => 5,10-methylene-THF + CO2 + H+ + NADH + NH3 | mitochondria | 1.8.1.4, 2.1.2.10 | DLD and GCSH and AMT and GLDC | 7916605
MAR04340 | ATP + formate + THF => 10-formyl-THF + ADP + Pi | mitochondria | 3.5.4.9, 6.3.4.3 | MTHFD2 or MTHFD1L or MTHFD2L | 12024029, 16171773, 3053686 Closed in the default model.
MAR04505 | 10-formyl-THF + H+ => 5,10-methenyl-THF + H2O | mitochondria | 3.5.4.9 | MTHFD2 or MTHFD1L or MTHFD2L | 12937168, 16171773, 3053686 Closed in the default model.
MAR04440 | 5,10-methenyl-THF + NADH => 5,10-methylene-THF + NAD+ | mitochondria | 1.5.1.15 | MTHFD2 or MTHFD2L | 12024029, 1392622, 16171773, 3258307, 8218174 Closed in the default model.
MAR04444 | 5,10-methenyl-THF + NADPH => 5,10-methylene-THF + NADP+ | mitochondria | 1.5.1.5 | MTHFD2 or MTHFD1 or MTHFD1L | 12937168, 14597174, 15033905, 16171773, 23838, 3053686, 8218174 Closed in the default model.
MAR04665 | 5,10-methenyl-THF + H2O => 5-formyl-THF + H+ | mitochondria | 2.1.2.10 | DLD and GCSH and AMT and GLDC | 7916605
MAR04666 | 5-formyl-THF + ATP => 5,10-methenyl-THF + ADP + Pi | mitochondria | 6.3.3.2 | MTHFS | 12207015, 12764149, 8522195
MAR07909 | 10-formyl-THF + 4 ATP + 4 glutamate => 10-formyl-THF-glu(5) + 4 ADP + 4 H+ + 4 Pi | mitochondria | 6.3.2.17 | FPGS | -
MAR07911 | 10-formyl-THF-glu(5) + ATP + glutamate => 10-formyl-THF-glu(6) + ADP + H+ + Pi | mitochondria | 6.3.2.17 | FPGS | -
MAR07913 | 10-formyl-THF-glu(6) + ATP + glutamate => 10-formyl-THF-glu(7) + ADP + H+ + Pi | mitochondria | 6.3.2.17 | FPGS | -
MAR08115 | 4 ATP + 4 glutamate + THF => 4 ADP + 4 H+ + pentaglutamyl-folate(THF) + 4 Pi | mitochondria | 6.3.2.17 | FPGS | -
MAR08116 | ATP + glutamate + pentaglutamyl-folate(THF) => ADP + H+ + hexaglutamyl-folate(THF) + Pi | mitochondria | 6.3.2.17 | FPGS | -
MAR08117 | ATP + glutamate + hexaglutamyl-folate(THF) => ADP + H+ + heptaglutamyl-folate(THF) + Pi | mitochondria | 6.3.2.17 | FPGS | -
MAR08112 | 4 ATP + dihydrofolate + 4 glutamate => 4 ADP + 4 H+ + pentaglutamyl-folate(DHF) + 4 Pi | mitochondria | 6.3.2.17 | FPGS | -
MAR08113 | ATP + glutamate + pentaglutamyl-folate(DHF) => ADP + H+ + hexaglutamyl-folate(DHF) + Pi | mitochondria | 6.3.2.17 | FPGS | -
MAR08114 | ATP + glutamate + hexaglutamyl-folate(DHF) => ADP + H+ + heptaglutamyl-folate(DHF) + Pi | mitochondria | 6.3.2.17 | FPGS | -
MAR09726 | 5-formyl-THF + glutamate => H+ + THF + N-formyl-L-glutamate | cytosol | 2.1.2.5 | FTCD | - Closed in the default model.
MAR07922 | 10-formyl-THF-glu(7) + H2O => 10-formyl-THF-glu(6) + glutamate | extracellular | 3.4.19.9 | GGH | - Closed in the default model.
MAR07921 | 10-formyl-THF-glu(6) + H2O => 10-formyl-THF-glu(5) + glutamate | extracellular | 3.4.19.9 | GGH | - Closed in the default model.
MAR07920 | 10-formyl-THF-glu(5) + 4 H2O => 10-formyl-THF + 4 glutamate | extracellular | 3.4.19.9 | GGH | - Closed in the default model.
MAR07925 | 10-formyl-THF-glu(7) + H2O => 10-formyl-THF-glu(6) + glutamate | lysosome | 3.4.19.9 | GGH | -
MAR07919 | 10-formyl-THF-glu(6) + H2O => 10-formyl-THF-glu(5) + glutamate | lysosome | 3.4.19.9 | GGH | -
MAR07916 | 10-formyl-THF-glu(5) + 4 H2O => 10-formyl-THF + 4 glutamate | lysosome | 3.4.19.9 | GGH | -
MAR08139 | H2O + heptaglutamyl-folate(DHF) => glutamate + hexaglutamyl-folate(DHF) | extracellular | 3.4.19.9 | GGH | -
MAR08135 | H2O + hexaglutamyl-folate(DHF) => glutamate + pentaglutamyl-folate(DHF) | extracellular | 3.4.19.9 | GGH | - Closed in the default model.
MAR08129 | 4 H2O + pentaglutamyl-folate(DHF) => dihydrofolate + 4 glutamate | extracellular | 3.4.19.9 | GGH | -
MAR08140 | H2O + heptaglutamyl-folate(DHF) => glutamate + hexaglutamyl-folate(DHF) | lysosome | 3.4.19.9 | GGH | -
MAR08136 | H2O + hexaglutamyl-folate(DHF) => glutamate + pentaglutamyl-folate(DHF) | lysosome | 3.4.19.9 | GGH | -
MAR08130 | 4 H2O + pentaglutamyl-folate(DHF) => dihydrofolate + 4 glutamate | lysosome | 3.4.19.9 | GGH | -
MAR08141 | H2O + heptaglutamyl-folate(THF) => glutamate + hexaglutamyl-folate(THF) | extracellular | 3.4.19.9 | GGH | - Closed in the default model.
MAR08137 | H2O + hexaglutamyl-folate(THF) => glutamate + pentaglutamyl-folate(THF) | extracellular | 3.4.19.9 | GGH | - Closed in the default model.
MAR08132 | 4 H2O + pentaglutamyl-folate(THF) => 4 glutamate + THF | extracellular | 3.4.19.9 | GGH | - Closed in the default model.
MAR08142 | H2O + heptaglutamyl-folate(THF) => glutamate + hexaglutamyl-folate(THF) | lysosome | 3.4.19.9 | GGH | -
MAR08138 | H2O + hexaglutamyl-folate(THF) => glutamate + pentaglutamyl-folate(THF) | lysosome | 3.4.19.9 | GGH | -
MAR08133 | 4 H2O + pentaglutamyl-folate(THF) => 4 glutamate + THF | lysosome | 3.4.19.9 | GGH | -
MAR08143 | 5-formyl-THF + ATP => 5,10-methenyl-THF + ADP + Pi | cytosol | 6.3.3.2 | MTHFS | -
MAR08758 | formate + NAD+ => CO2 + NADH | cytosol | 1.5.1.6 | ALDH1L2 or ALDH1L1 | - Closed in the default model.